seed.pwy301 in an organism or community that the file does not name
Subsystem of Bacillota_E_sp_3 (MetabioinfomicsLab/Sanguineti_2025_code), a genome-scale metabolic model of an organism or community that the file does not name. It holds 9 reactions and 8 genes.

reaction | equation | compartment | EC | gene rule | PMID
ATP:D-ribose-5-phosphate diphosphotransferase | ATP + ribose-5-phosphate -> H+ + AMP + PRPP | cytosol | 2.7.6.1 | mca_mca_bin_173119_contig_122977_1016_96 | -
(S)-malate hydro-lyase (fumarate-forming) | L-Malate <-> H2O + Fumarate | cytosol | 4.2.1.2 | mca_mca_bin_173119_contig_95829_2701_1478 | -
Fumarate dependent DHORD | Fumarate + S-Dihydroorotate -> Succinate + Orotate | cytosol | 1.3.98.1, 1.3.3.1 | mca_mca_bin_173119_contig_93353_1381_476 | -
ATP:3-phospho-D-glycerate 1-phosphotransferase | ATP + 3-Phosphoglycerate <-> ADP + 1,3-Bisphospho-D-glycerate | cytosol | 2.7.2.3 | mca_mca_bin_173119_contig_106599_2200_3345 | -
(S)-Dihydroorotate amidohydrolase | H2O + S-Dihydroorotate <-> H+ + N-Carbamoyl-L-aspartate | cytosol | 3.5.2.3 | mca_mca_bin_173119_contig_108148_2048_3211 or mca_mca_bin_173119_contig_115578_273_1841 or mca_mca_bin_173119_contig_115779_1795_356 or mca_mca_bin_173119_contig_126590_955_2 | -
(S)-dihydroorotate:quinone oxidoreductase | S-Dihydroorotate + Ubiquinone-8 -> Orotate + Ubiquinol-8 | cytosol | 1.3.98.1, 1.3.3.1 | mca_mca_bin_173119_contig_93353_1381_476 | -
dihydroorotic acid (menaquinone-8) | S-Dihydroorotate + Menaquinone 8 -> Orotate + Menaquinol 8 | cytosol | 1.3.98.1, 1.3.3.1 | mca_mca_bin_173119_contig_93353_1381_476 | -
ATP:D-ribose-5-phosphate diphosphotransferase | ATP + alpha-D-Ribose 5-phosphate -> H+ + AMP + PRPP | cytosol | 2.7.6.1 | mca_mca_bin_173119_contig_122977_1016_96 | -
Dihydroorotate dehydrogenase | O2 + S-Dihydroorotate -> H2O2 + Orotate | cytosol | 1.3.98.1, 1.3.3.1 | mca_mca_bin_173119_contig_93353_1381_476 | -

Genes: mca_mca_bin_173119_contig_122977_1016_96, mca_mca_bin_173119_contig_95829_2701_1478, mca_mca_bin_173119_contig_106599_2200_3345, mca_mca_bin_173119_contig_108148_2048_3211, mca_mca_bin_173119_contig_115578_273_1841, mca_mca_bin_173119_contig_115779_1795_356, mca_mca_bin_173119_contig_126590_955_2, mca_mca_bin_173119_contig_93353_1381_476